Pathway: Tyrosine metabolism - Staphylococcus lugdunensis N920143
KEGG pathway sln00350
Organism: Staphylococcus lugdunensis N920143 (Prokaryotes > Bacteria > Bacilli > Staphylococcus)
Derived from the reference map by orthology, which does not show that the pathway is active here.
Class: Metabolism > Amino acid metabolism

[Reactions]
L-Tyrosine <=> 3-(4-Hydroxyphenyl)pyruvate. L-Tyrosine + 2-Oxoglutarate <=> 3-(4-Hydroxyphenyl)pyruvate + L-Glutamate (R00734, EC 2.6.1.9). Catalysed by histidinol-phosphate aminotransferase: SLUG_20810.
3,4-Dihydroxyphenylethyleneglycol <=> 3,4-Dihydroxymandelaldehyde. 3,4-Dihydroxyphenylethyleneglycol + NAD+ <=> 3,4-Dihydroxymandelaldehyde + NADH + H+ (R04880, EC 1.1.1.1). Catalysed by alcohol dehydrogenase, propanol-preferring: adhA (SLUG_21990).
